A KEGG organism pathway
Organism: Helicobacter cinaedi CCUG 18818 = ATCC BAA-847 (Prokaryotes > Bacteria > Campylobacterota > Helicobacter)
Projected from a reference pathway through KEGG orthologs, so not all of it need apply to this organism.

[Reaction sequence 1]
(1) D-Fructose 6-phosphate => D-Glucosamine 6-phosphate. L-Glutamine + D-Fructose 6-phosphate <=> L-Glutamate + D-Glucosamine 6-phosphate (R00768, EC 2.6.1.16). Catalysed by glutamine---fructose-6-phosphate transaminase (isomerizing): HCBAA847_1949.
(2) D-Glucosamine 6-phosphate <=> alpha-D-Glucosamine 1-phosphate. alpha-D-Glucosamine 1-phosphate <=> D-Glucosamine 6-phosphate (R02060, EC 5.4.2.10). Catalysed by phosphoglucosamine mutase: glmM (HCBAA847_1077).
(3) alpha-D-Glucosamine 1-phosphate => N-Acetyl-alpha-D-glucosamine 1-phosphate. Acetyl-CoA + alpha-D-Glucosamine 1-phosphate <=> CoA + N-Acetyl-alpha-D-glucosamine 1-phosphate (R05332, EC 2.3.1.157). Catalysed by bifunctional UDP-N-acetylglucosamine pyrophosphorylase / glucosamine-1-phosphate N-acetyltransferase: glmU (HCBAA847_0156).
(4) N-Acetyl-alpha-D-glucosamine 1-phosphate => UDP-N-acetyl-alpha-D-glucosamine. UTP + N-Acetyl-alpha-D-glucosamine 1-phosphate <=> Diphosphate + UDP-N-acetyl-alpha-D-glucosamine (R00416, EC 2.7.7.23). Catalysed by bifunctional UDP-N-acetylglucosamine pyrophosphorylase / glucosamine-1-phosphate N-acetyltransferase: glmU.
(5) UDP-N-acetyl-alpha-D-glucosamine => UDP-N-acetyl-3-(1-carboxyvinyl)-D-glucosamine. Phosphoenolpyruvate + UDP-N-acetyl-alpha-D-glucosamine <=> UDP-N-acetyl-3-(1-carboxyvinyl)-D-glucosamine + Orthophosphate (R00660, EC 2.5.1.7). Catalysed by UDP-N-acetylglucosamine 1-carboxyvinyltransferase: HCBAA847_0425.
(6) UDP-N-acetyl-3-(1-carboxyvinyl)-D-glucosamine => UDP-N-acetylmuramate. UDP-N-acetylmuramate + NAD+ <=> UDP-N-acetyl-3-(1-carboxyvinyl)-D-glucosamine + NADH + H+ (R03191, EC 1.3.1.98). Catalysed by UDP-N-acetylmuramate dehydrogenase: murB (HCBAA847_1325). Alternatively: UDP-N-acetylmuramate + NADP+ <=> UDP-N-acetyl-3-(1-carboxyvinyl)-D-glucosamine + NADPH + H+ (R03192, EC 1.3.1.98). Catalysed by UDP-N-acetylmuramate dehydrogenase: murB.

[Reaction sequence 2]
(1) UDP-glucose <=> UDP-alpha-D-galactose (R00291, EC 5.1.3.2). Catalysed by UDP-glucose 4-epimerase: HCBAA847_0313, galE (HCBAA847_1783).
(2) UDP-alpha-D-galactose <=> UDP-alpha-D-galactofuranose (R00505, EC 5.4.99.9). Catalysed by UDP-galactopyranose mutase: HCBAA847_0661.

[Reaction sequence 3 (genes listed for only part of it)]
(1) alpha-D-Glucose => alpha-D-Glucose 6-phosphate. Reaction R01786 or R02189. No gene is listed for this step.
(2) alpha-D-Glucose 6-phosphate <=> D-Glucose 1-phosphate. D-Glucose 1-phosphate <=> alpha-D-Glucose 6-phosphate (R00959, EC 5.4.2.2). Catalysed by phosphomannomutase / phosphoglucomutase: glmM_1 (HCBAA847_0326).
(3) D-Glucose 1-phosphate <=> UDP-glucose. UTP + D-Glucose 1-phosphate <=> Diphosphate + UDP-glucose (R00289, EC 2.7.7.9). Catalysed by UTP--glucose-1-phosphate uridylyltransferase: galU (HCBAA847_0427).

[Reaction sequence 4 (genes listed for only part of it)]
(1) UDP-glucose => UDP-glucuronate. UDP-glucose + H2O + 2 NAD+ <=> UDP-glucuronate + 2 NADH + 2 H+ (R00286, EC 1.1.1.22). Catalysed by UDPglucose 6-dehydrogenase: HCBAA847_1968.
(2) UDP-glucuronate => UDP-D-xylose. UDP-glucuronate <=> UDP-D-xylose + CO2 (R01384, EC 4.1.1.35). Catalysed by UDP-glucuronate decarboxylase: HCBAA847_0309.
(3) UDP-D-xylose <=> UDP-L-arabinose. Reaction R01473. No gene is listed for this step.

[Reaction sequence 5 (genes listed for only part of it)]
(1) D-Mannose => D-Mannose 6-phosphate. Reaction R01326. No gene is listed for this step.
(2) D-Mannose 6-phosphate <=> D-Mannose 1-phosphate (R01818, EC 5.4.2.8). Catalysed by phosphomannomutase / phosphoglucomutase: glmM_1.
(3) D-Mannose 1-phosphate <=> GDP-mannose. GTP + D-Mannose 1-phosphate <=> Diphosphate + GDP-mannose (R00885, EC 2.7.7.13). Catalysed by mannose-1-phosphate guanylyltransferase: HCBAA847_2090.

[Further reactions]
* alpha-D-Glucose 6-phosphate <=> beta-D-Fructose 6-phosphate (R02740, EC 5.3.1.9). Catalysed by glucose-6-phosphate isomerase: pgi (HCBAA847_1716).
* alpha-D-Glucose 6-phosphate <=> D-Fructose 6-phosphate (R13199, EC 5.3.1.9). Catalysed by glucose-6-phosphate isomerase: pgi.
* D-Glucose 1-phosphate <=> CDP-glucose. CTP + D-Glucose 1-phosphate <=> Diphosphate + CDP-glucose (R00956, EC 2.7.7.33). Catalysed by glucose-1-phosphate cytidylyltransferase: HCBAA847_1178.
* UDP-L-arabinose <=> UDP-L-arabinofuranose (R09009, EC 5.4.99.9). Catalysed by UDP-galactopyranose mutase: HCBAA847_0661.

This pathway is Amino sugar and nucleotide sugar metabolism - Helicobacter cinaedi CCUG 18818 = ATCC BAA-847.
KEGG pathway hcb00520
Class: Metabolism > Glycan biosynthesis and metabolism

[Modules complete in this genome]
* UDP-GlcNAc biosynthesis, prokaryotes, Fru-6P => UDP-GlcNAc (M00909)
* UDP-MurNAc biosynthesis, Fru-6P => UDP-MurNAc (M00995)
* UDP-Galf biosynthesis, UDP-Glc => UDP-Galf (M01004)
